Folate biosynthesis in Lactococcus lactis subsp. cremoris (strain SK11)
Subsystem of Path2Models BMID000000141638, a genome-scale metabolic model of Lactococcus lactis subsp. cremoris (strain SK11). It holds 20 reactions and 8 genes.
The model assigns no subsystems; reactions are grouped by the KEGG pathway of their KEGG reaction, so a group may be only a fragment of its pathway. Arrows are two-way because the pipeline did not curate directions.

reaction | equation | compartment | EC | gene rule | PMID
dihydrofolate:NAD+ oxidoreductase | H(+) + NADH(2-) + folate ⇌ dihydrofolate(2-) + NAD(+) | intracellular | 1.5.1.3 | LACR_1270 | -
5,6,7,8-tetrahydrofolate:NAD+ oxidoreductase | H(+) + NADH(2-) + dihydrofolate(2-) ⇌ (6S)-5,6,7,8-tetrahydrofolate + NAD(+) | intracellular | 1.5.1.3 | LACR_1270 | -
5,6,7,8-tetrahydrofolate:NAD+ oxidoreductase | 2 H(+) + 2 NADH(2-) + folate ⇌ (6S)-5,6,7,8-tetrahydrofolate + 2 NAD(+) | intracellular | 1.5.1.3 | LACR_1270 | -
5,6,7,8-tetrahydrofolate:NADP+ oxidoreductase | H(+) + dihydrofolate(2-) + NADPH ⇌ NADP(+) + (6S)-5,6,7,8-tetrahydrofolate | intracellular | 1.5.1.3 | LACR_1270 | -
dihydrofolate:NADP+ oxidoreductase | H(+) + NADPH + folate ⇌ dihydrofolate(2-) + NADP(+) | intracellular | 1.5.1.3 | LACR_1270 | -
7,8-dihydropteroate:L-glutamate ligase (ADP-forming) | H(+) + dihydrofolate(2-) + ADP + phosphate ⇌ ATP + L-glutamate + 7,8-dihydropteroate | intracellular | 6.3.2.12, 6.3.2.17 | LACR_1278 | -
2-amino-4-hydroxy-6-hydroxymethyl-7,8-dihydropteridine-diphosphate:4-aminobenzoate 2-amino-4-hydroxydihydropteridine-6-methenyltransferase | 2-Amino-4-hydroxy-6-hydroxymethyl-7,8-dihydropteridine diphosphate + 4-aminobenzoate ⇌ diphosphate(3-) + 7,8-dihydropteroate | intracellular | 2.5.1.15 | LACR_1276 | -
2-amino-4-hydroxy-6-hydroxymethyl-7,8-dihydropteridine:4-aminobenzoate 2-amino-4-hydroxydihydropteridine-6-methenyltransferase | H2O + 7,8-dihydropteroate ⇌ 4-aminobenzoate + 2-amino-6-(hydroxymethyl)-7,8-dihydropteridin-4-ol | intracellular | 2.5.1.15 | LACR_1276 | -
ATP:2-amino-4-hydroxy-6-hydroxymethyl-7,8-dihydropteridine 6'-pyrophosphotransferase | H(+) + 2-Amino-4-hydroxy-6-hydroxymethyl-7,8-dihydropteridine diphosphate + AMP ⇌ ATP + 2-amino-6-(hydroxymethyl)-7,8-dihydropteridin-4-ol | intracellular | 2.7.6.3 | LACR_1275 | -
2-amino-4-hydroxy-6-(D-erythro-1,2,3-trihydroxypropyl)-7,8-dihydropteridine glycolaldehyde-lyase | 7,8-dihydroneopterin ⇌ glycolaldehyde + 2-amino-6-(hydroxymethyl)-7,8-dihydropteridin-4-ol | intracellular | 4.1.2.25 | LACR_1274 | -
4-amino-4-deoxychorismate pyruvate-lyase | H(+) + pyruvate + 4-aminobenzoate ⇌ 4-amino-4-deoxychorismate(1-) | intracellular | 4.1.3.38 | LACR_C07 | -
chorismate:L-glutamine aminotransferase | chorismate(2-) + L-glutamine zwitterion ⇌ 4-amino-4-deoxychorismate(1-) + L-glutamate | intracellular | 2.6.1.85 | LACR_C06 or LACR_C07 | -
Tetrahydrofolyl-[Glu](n):L-glutamate gamma-ligase (ADP-forming) | Tetrahydrofolyl-[Glu](n) + ATP + L-glutamate ⇌ Tetrahydrofolyl-[Glu](n) + ADP + phosphate | intracellular | 6.3.2.17 | LACR_1278 | -
Tetrahydrofolate:L-glutamate gamma-ligase (ADP-forming) | ATP + (6S)-5,6,7,8-tetrahydrofolate + L-glutamate ⇌ a tetrahydrofolate-glutamate + ADP + phosphate | intracellular | 6.3.2.17 | LACR_1278 | -
5,6,7,8-tetrahydrofolate:NADP+ oxidoreductase | 2 H(+) + 2 NADPH + folate ⇌ 2 NADP(+) + (6S)-5,6,7,8-tetrahydrofolate | intracellular | 1.5.1.3 | LACR_1270 | -
2-Amino-4-hydroxy-6-(erythro-1,2,3-trihydroxypropyl) dihydropteridine triphosphate hydrolase | H(+) + H2O + 7,8-dihydroneopterin 3'-triphosphate(4-) ⇌ 2,5-Diamino-6-(5'-triphosphoryl-3',4'-trihydroxy-2'-oxopentyl)- amino-4-oxopyrimidine | intracellular | 3.5.4.16 | LACR_1275 | -
2,5-Diaminopyrimidine nucleoside triphosphate mutase | H(+) + triaminopyrimidine triphosphate ⇌ 2,5-Diamino-6-(5'-triphosphoryl-3',4'-trihydroxy-2'-oxopentyl)- amino-4-oxopyrimidine | intracellular | 3.5.4.16 | LACR_1275 | -
GTP 8,9-hydrolase | H(+) + H2O + GTP ⇌ Formamidopyrimidine nucleoside triphosphate | intracellular | 3.5.4.16 | LACR_1275 | -
formamidopyrimidine nucleoside triphosphate amidohydrolase | H2O + Formamidopyrimidine nucleoside triphosphate ⇌ 2 H(+) + formate + triaminopyrimidine triphosphate | intracellular | 3.5.4.16 | LACR_1275 | -
2-Amino-4-hydroxy-6-(erythro-1,2,3-trihydroxypropyl) dihydropteridine triphosphate phosphohydrolase (alkaline optimum) | 3 H2O + 7,8-dihydroneopterin 3'-triphosphate(4-) ⇌ 2 H(+) + 3 phosphate + 7,8-dihydroneopterin | intracellular | 3.1.3.1 | LACR_0747 | -

Genes: LACR_1270, LACR_C06, LACR_C07, LACR_1278, LACR_1276, LACR_1275, LACR_1274, LACR_0747